BPE_RA10 (Devlin-Moyer/macaw), a genome-scale metabolic model of an organism or community that the file does not name: subsystems with one or two reactions (part 4 of 5)

methylglyoxal degradation VI
1. D-lactate dehydrogenase (cytochrome) (D-LACTATE-DEHYDROGENASE-CYTOCHROME-RXN), EC 1.1.2.4
   2 Cytochromes-C-Oxidized + (R)-lactate => 2 A-REDUCED-TORY-PROTEIN + 2 H+ + pyruvate  (system)
   Genes: BP2906

bacillithiol biosynthesis
1. L-malate glycosyltransferase (RXN8J2-1)
   (S)-malate + UDP-N-acetyl-alpha-D-glucosamine => malyl-N-acetyl-D-glucosamine + H+ + UDP  (system)
   Genes: BP3671

glutathione degradation (DUG pathway - yeast)
1. cysteinylglycine dipeptidase;Cys-Gly metallodipeptidase (RXN-6622), EC 3.4.13.18
   L-cysteinyl-glycine + H2O => L-cysteine + glycine  (system)
   Genes: BP0869 or BP2421

tetrahydrofolate salvage from 5,10-methenyltetrahydrofolate
1. 5,10-methenyl-tetrahydropteroyl-[gamma-Glu] 5-hydrolase (decyclizing);methenyl tetrahydrofolate cyclohydrolase;5,10-methenyltetrahydrofolate 5-hydrolase (decyclizing);methenyltetrahydrofolate cyclohydrolase (METHENYLTHFCYCLOHYDRO-RXN), EC 3.5.4.9
   5-10-METHENYL-THF-GLU-N + H2O <=> FORMYL-THF-GLU-N + H+  (system)
   Genes: BP0990 or BP2522

L-histidine degradation III
1. 5,10-methenyl-tetrahydropteroyl-[gamma-Glu] 5-hydrolase (decyclizing);methenyl tetrahydrofolate cyclohydrolase;5,10-methenyltetrahydrofolate 5-hydrolase (decyclizing);methenyltetrahydrofolate cyclohydrolase (METHENYLTHFCYCLOHYDRO-RXN), EC 3.5.4.9
   5-10-METHENYL-THF-GLU-N + H2O <=> FORMYL-THF-GLU-N + H+  (system)
   Genes: BP0990 or BP2522

salicylate glucosides biosynthesis II
1. salicylate-5-hydroxylase (RXN-10446), EC 1.14.13.172
   salicylate + NADH + oxygen + H+ => gentisate + NAD+ + H2O  (system)
   Genes: BP0584
   Evidence: PMID 9573207

salicylate degradation II
1. salicylate-5-hydroxylase (RXN-10446), EC 1.14.13.172
   salicylate + NADH + oxygen + H+ => gentisate + NAD+ + H2O  (system)
   Genes: BP0584
   Evidence: PMID 9573207

biotin-carboxyl carrier protein assembly
1. acetyl/propionyl-coa carboxylase alpha chain;acetyl-CoA carboxylase;acetyl CoA carboxytransferase;acetyl-CoA carboxyltransferase;Biotin carboxylase;acetyl-CoA carboxytransferase (RXN0-5055)
   acetyl-CoA + a [BCCP dimer]-N6-carboxybiotinyl-L-lysine => malonyl-CoA + a [BCCP dimer]-N6-biotinyl-L-lysine  (system)
   Genes: BP1910 or BP3591
2. biotin carboxylase;Biotin carboxylase (BIOTIN-CARBOXYL-RXN), EC 6.3.4.14
   ATP + hydrogencarbonate + a [BCCP dimer]-N6-biotinyl-L-lysine => ADP + H+ + phosphate + a [BCCP dimer]-N6-carboxybiotinyl-L-lysine  (system)
   Genes: BP2996

candicidin biosynthesis
1. acetyl/propionyl-coa carboxylase alpha chain;acetyl-CoA carboxylase;acetyl CoA carboxytransferase;acetyl-CoA carboxyltransferase;Biotin carboxylase;acetyl-CoA carboxytransferase (RXN0-5055)
   acetyl-CoA + a [BCCP dimer]-N6-carboxybiotinyl-L-lysine => malonyl-CoA + a [BCCP dimer]-N6-biotinyl-L-lysine  (system)
   Genes: BP1910 or BP3591

L-alanine degradation II (to D-lactate)
1. alanine:2-oxoglutarate aminotransferase;alanine aminotransferase;L-alanine:2-oxoglutarate aminotransferase;alanine transaminase;glutamatemdashpyruvate aminotransferase (ALANINE-AMINOTRANSFERASE-RXN), EC 2.6.1.2
   2-oxoglutarate + L-alanine <=> L-glutamate + pyruvate  (system)
   Genes: BP2785

L-alanine degradation III
1. alanine:2-oxoglutarate aminotransferase;alanine aminotransferase;L-alanine:2-oxoglutarate aminotransferase;alanine transaminase;glutamatemdashpyruvate aminotransferase (ALANINE-AMINOTRANSFERASE-RXN), EC 2.6.1.2
   2-oxoglutarate + L-alanine <=> L-glutamate + pyruvate  (system)
   Genes: BP2785

L-alanine biosynthesis II
1. alanine:2-oxoglutarate aminotransferase;alanine aminotransferase;L-alanine:2-oxoglutarate aminotransferase;alanine transaminase;glutamatemdashpyruvate aminotransferase (ALANINE-AMINOTRANSFERASE-RXN), EC 2.6.1.2
   2-oxoglutarate + L-alanine <=> L-glutamate + pyruvate  (system)
   Genes: BP2785

stearate biosynthesis II (bacteria and plants)
1. (R)-3-hydroxystearoyl-[acp] reductase;(R)-3-hydroxystearoyl-[acyl-carrier-protein]:NADP+ oxidoreductase (RXN-9633), EC 2.3.1.86, 1.1.1.100
   3-Oxostearoyl-[acp] + NADPH + H+ => NADP+ + O-(S-3R-hydroxyoctadecanoylpantetheine-4'-phosphoryl)-L-serine residue  (system)
   Genes: BP0859

stearate biosynthesis III (fungi)
1. (R)-3-hydroxystearoyl-[acp] reductase;(R)-3-hydroxystearoyl-[acyl-carrier-protein]:NADP+ oxidoreductase (RXN-9633), EC 2.3.1.86, 1.1.1.100
   3-Oxostearoyl-[acp] + NADPH + H+ => NADP+ + O-(S-3R-hydroxyoctadecanoylpantetheine-4'-phosphoryl)-L-serine residue  (system)
   Genes: BP0859

palmitoleate biosynthesis II (plants and bacteria)
1. palmitoleoyl-[acp] thioesterase (RXN-9550), EC 3.1.2.14
   O-(S-9Z-hexadecenoylpantetheine-4'-phosphoryl)-L-serine residue + H2O => Acyl carrier protein + palmitoleate + H+  (system)
   Genes: BP1733

pyruvate fermentation to propanoate II (acrylate pathway)
1. acryloyl-CoA reductase (RXN-8568), EC 1.3.1.95
   acryloyl-CoA + NADH + H+ => NAD+ + propanoyl-CoA  (system)
   Genes: BP3308

heme b biosynthesis IV (Gram-positive bacteria)
1. uroporphyrinogen decarboxylase;uroporphyrinogen-III decarboxylase;uroporphyrinogen III decarboxylase (UROGENDECARBOX-RXN), EC 4.1.1.37
   4 H+ + uroporphyrinogen-III => 4 CO2 + coproporphyrinogen III  (system)
   Genes: BP3291

3,8-divinyl-chlorophyllide a biosynthesis I (aerobic, light-dependent)
1. uroporphyrinogen decarboxylase;uroporphyrinogen-III decarboxylase;uroporphyrinogen III decarboxylase (UROGENDECARBOX-RXN), EC 4.1.1.37
   4 H+ + uroporphyrinogen-III => 4 CO2 + coproporphyrinogen III  (system)
   Genes: BP3291
2. coproporphyrinogen III oxidase;coproporphyrinogen-III oxidase (RXN0-1461), EC 1.3.3.3
   coproporphyrinogen III + oxygen + 2 H+ => 2 CO2 + protoporphyrinogen IX + 2 H2O  (system)
   Genes: BP2310

3,8-divinyl-chlorophyllide a biosynthesis III (aerobic, light independent)
1. uroporphyrinogen decarboxylase;uroporphyrinogen-III decarboxylase;uroporphyrinogen III decarboxylase (UROGENDECARBOX-RXN), EC 4.1.1.37
   4 H+ + uroporphyrinogen-III => 4 CO2 + coproporphyrinogen III  (system)
   Genes: BP3291
2. coproporphyrinogen III oxidase;coproporphyrinogen-III oxidase (RXN0-1461), EC 1.3.3.3
   coproporphyrinogen III + oxygen + 2 H+ => 2 CO2 + protoporphyrinogen IX + 2 H2O  (system)
   Genes: BP2310

3,8-divinyl-chlorophyllide a biosynthesis II (anaerobic)
1. uroporphyrinogen decarboxylase;uroporphyrinogen-III decarboxylase;uroporphyrinogen III decarboxylase (UROGENDECARBOX-RXN), EC 4.1.1.37
   4 H+ + uroporphyrinogen-III => 4 CO2 + coproporphyrinogen III  (system)
   Genes: BP3291

L-proline biosynthesis I
1. glutamate 5-kinase;gamma-glutamyl kinase (GLUTKIN-RXN), EC 2.7.2.11
   ATP + L-glutamate => ADP + gamma-L-glutamyl 5-phosphate  (system)
   Genes: BP0746
2. glutamate-5-semialdehyde dehydrogenase;gamma-glutamyl phosphate reductase (GLUTSEMIALDEHYDROG-RXN), EC 1.2.1.41
   gamma-L-glutamyl 5-phosphate + NADPH + H+ => L-glutamate-5-semialdehyde + NADP+ + phosphate  (system)
   Genes: BP2041

methanogenesis from acetate
1. acetate kinase (ACETATEKIN-RXN), EC 2.7.2.1
   acetate + ATP <=> acetyl phosphate + ADP  (system)
   Genes: BP0702 or BP1003

superpathway of fermentation (Chlamydomonas reinhardtii)
1. acetate kinase (ACETATEKIN-RXN), EC 2.7.2.1
   acetate + ATP <=> acetyl phosphate + ADP  (system)
   Genes: BP0702 or BP1003
2. hydrogenase;Fe hydrogenase;Ech hydrogenase (HYDROG-RXN), EC 1.12.7.2
   H2 + 2 Oxidized-ferredoxins <=> 2 H+ + 2 Reduced-ferredoxins  (system)
   Genes: BP0848

pyruvate fermentation to acetate IV
1. acetate kinase (ACETATEKIN-RXN), EC 2.7.2.1
   acetate + ATP <=> acetyl phosphate + ADP  (system)
   Genes: BP0702 or BP1003

acetate formation from acetyl-CoA I
1. acetate kinase (ACETATEKIN-RXN), EC 2.7.2.1
   acetate + ATP <=> acetyl phosphate + ADP  (system)
   Genes: BP0702 or BP1003

acetylene degradation
1. acetate kinase (ACETATEKIN-RXN), EC 2.7.2.1
   acetate + ATP <=> acetyl phosphate + ADP  (system)
   Genes: BP0702 or BP1003

nicotinate degradation II
1. maleamate amidohydrolase (RXN-646), EC 3.5.1.107
   maleamate + H2O => ammonium + maleate  (system)
   Genes: BP0582 or BP1958
2. maleate isomerase;maleate cis-trans isomerase (MALEATE-ISOMERASE-RXN), EC 5.2.1.1
   maleate <=> fumarate  (system)
   Genes: BP0579 or BP1955

glutaminyl-tRNAgln biosynthesis via transamidation
1. glutamyl-tRNA(Gln) amidotransferase;glutamyl-tRNAGln amidotransferase;aspartyl-tRNAAsn amidotransferase (6.3.5.7-RXN), EC 6.3.5.7
   ATP + L-glutamine + L-glutamyl-tRNAGln + H2O => ADP + Charged-GLN-tRNAs + L-glutamate + H+ + phosphate  (system)
   Genes: BP0371 or BP0372

phosalacine biosynthesis
1. N-acetyl-phophinothricyl-L-alanyl-L-leucine acetyl hydrolase (RXN-17198)
   N-acetylphosphinothricyl-L-alanyl-L-leucine + H2O => acetate + phosalacine  (system)
   Genes: BP0144
   Evidence: PMID 15574905

L-tryptophan degradation XI (mammalian, via kynurenine)
1. kynurenine hydrolase;kynureninase (KYNURENINASE-RXN), EC 3.7.1.3
   L-kynurenine + H2O => anthranilate + L-alanine + H+  (system)
   Genes: BP0553
2. indoleamine 2,3-dioxygenase;tryptophan dioxygenase;tryptophan 2,3-dioxygenase (RXN-8665), EC 1.13.11.11, 1.13.11.52
   oxygen + L-tryptophan => N-formylkynurenine  (system)
   Genes: BP1233

L-tryptophan degradation I (via anthranilate)
1. kynurenine hydrolase;kynureninase (KYNURENINASE-RXN), EC 3.7.1.3
   L-kynurenine + H2O => anthranilate + L-alanine + H+  (system)
   Genes: BP0553
2. indoleamine 2,3-dioxygenase;tryptophan dioxygenase;tryptophan 2,3-dioxygenase (RXN-8665), EC 1.13.11.11, 1.13.11.52
   oxygen + L-tryptophan => N-formylkynurenine  (system)
   Genes: BP1233

glycine cleavage
1. glycine decarboxylase;glycine dehydrogenase (GCVP-RXN), EC 1.4.4.2
   glycine + PROTEIN-LIPOYLLYSINE + H+ <=> AMINOMETHYLDIHYDROLIPOYL-GCVH + CO2  (system)
   Genes: BP0197
2. aminomethyltransferase (GCVT-RXN), EC 2.1.2.10
   AMINOMETHYLDIHYDROLIPOYL-GCVH + H4PteGlun <=> ammonium + DIHYDROLIPOYL-GCVH + (-)CH2H4folate  (system)
   Genes: BP0195

superpathway of fatty acid biosynthesis initiation (E. coli)
1. acetoacetyl-[acp] synthase;;3-oxoacyl-[acyl-carrier-protein] synthase (3-OXOACYL-ACP-SYNTH-BASE-RXN), EC 2.3.1.179, 2.3.1.41, 2.3.1.85, 2.3.1.86
   Acetyl-ACP + Malonyl-acyl-carrierprotein- + H+ => Acyl carrier protein + Acetoacetyl-ACP + CO2  (system)
   Genes: BP0417 or BP2439
2. [acyl-carrier-protein] S-acetyltransferase;acetyl CoA:ACP transacylase;acetyl-CoA:ACP transacylase (ACP-S-ACETYLTRANSFER-RXN), EC 2.3.1.86, 2.3.1.85, 2.3.1.38
   acetyl-CoA + Acyl carrier protein <=> Acetyl-ACP + coenzyme A  (system)
   Genes: BP2443

fatty acid biosynthesis initiation II
1. acetoacetyl-[acp] synthase;;3-oxoacyl-[acyl-carrier-protein] synthase (3-OXOACYL-ACP-SYNTH-BASE-RXN), EC 2.3.1.179, 2.3.1.41, 2.3.1.85, 2.3.1.86
   Acetyl-ACP + Malonyl-acyl-carrierprotein- + H+ => Acyl carrier protein + Acetoacetyl-ACP + CO2  (system)
   Genes: BP0417 or BP2439
2. [acyl-carrier-protein] S-acetyltransferase;acetyl CoA:ACP transacylase;acetyl-CoA:ACP transacylase (ACP-S-ACETYLTRANSFER-RXN), EC 2.3.1.86, 2.3.1.85, 2.3.1.38
   acetyl-CoA + Acyl carrier protein <=> Acetyl-ACP + coenzyme A  (system)
   Genes: BP2443

fatty acid biosynthesis initiation III
1. acetoacetyl-[acp] synthase;;3-oxoacyl-[acyl-carrier-protein] synthase (3-OXOACYL-ACP-SYNTH-BASE-RXN), EC 2.3.1.179, 2.3.1.41, 2.3.1.85, 2.3.1.86
   Acetyl-ACP + Malonyl-acyl-carrierprotein- + H+ => Acyl carrier protein + Acetoacetyl-ACP + CO2  (system)
   Genes: BP0417 or BP2439

pyruvate fermentation to (R)-acetoin I
1. alpha-acetolactate synthase;(S)-2-acetolactate synthase;pyruvate:pyruvate acetaldehydetransferase (decarboxylating) (ACETOLACTSYN-RXN), EC 2.2.1.6
   H+ + 2 pyruvate => (S)-2-acetolactate + CO2  (system)
   Genes: BP0467 or BP0789 or BP0790

pyruvate fermentation to  (R)-acetoin II
1. alpha-acetolactate synthase;(S)-2-acetolactate synthase;pyruvate:pyruvate acetaldehydetransferase (decarboxylating) (ACETOLACTSYN-RXN), EC 2.2.1.6
   H+ + 2 pyruvate => (S)-2-acetolactate + CO2  (system)
   Genes: BP0467 or BP0789 or BP0790

5-hydroxymethylfurfural degradation
1. 2,5-furan decarboxylase (RXN-13093)
   furan-2,5-dicarboxylate + H+ => 2-furoate + CO2  (system)
   Genes: BP0681
2. furoyl-CoA dehydrogenase (2-FUROYL-COA-DEHYDROGENASE-RXN), EC 1.3.99.8
   an oxidized electron carrier + 2-furoyl-CoA + H2O => A(H2) + S-(5-hydroxy-2-furoyl)-CoA  (system)
   Genes: BP0684A

leucine degradation IV
1. leucine transaminase;L-leucine:2-oxoglutarate aminotransferas;L-leucine:2-oxoglutarate aminotransferase;leucine aminotransferase (BRANCHED-CHAINAMINOTRANSFERLEU-RXN), EC 2.6.1.6, 2.6.1.42
   2-oxoglutarate + L-leucine <=> 4-methyl-2-oxopentanoate + L-glutamate  (system)
   Genes: BP2858 or BP3398

L-leucine degradation III
1. leucine transaminase;L-leucine:2-oxoglutarate aminotransferas;L-leucine:2-oxoglutarate aminotransferase;leucine aminotransferase (BRANCHED-CHAINAMINOTRANSFERLEU-RXN), EC 2.6.1.6, 2.6.1.42
   2-oxoglutarate + L-leucine <=> 4-methyl-2-oxopentanoate + L-glutamate  (system)
   Genes: BP2858 or BP3398

narbomycin, pikromycin and novapikromycin biosynthesis
1. narbonolide synthase;editing thioesterase (RXN-15105), EC 2.3.1.240
   6 (S)-methylmalonyl-CoA + malonyl-CoA + 5 NADPH + 12 H+ => 7 CO2 + 7 coenzyme A + narbonolide + 5 NADP+ + 2 H2O  (system)
   Genes: BP3708

jasmonoyl-L-isoleucine inactivation
1. jasmonoyl-L-isoleucine hydrolase;12-hydroxyjasmonoyl-L-isoleucine hydrolase (RXN-18481), EC 3.5.1.127
   (+)-7-epi-12-hydroxyjasmonoyl-L-isoleucine + H2O => cis-tuberonic acid + L-isoleucine  (system)
   Genes: BP2810 or BP3036 or BP3657 or BP3857

hydrogen production VI
1. hydrogenase;Fe hydrogenase;Ech hydrogenase (HYDROG-RXN), EC 1.12.7.2
   H2 + 2 Oxidized-ferredoxins <=> 2 H+ + 2 Reduced-ferredoxins  (system)
   Genes: BP0848

hydrogen production VIII
1. hydrogenase;Fe hydrogenase;Ech hydrogenase (HYDROG-RXN), EC 1.12.7.2
   H2 + 2 Oxidized-ferredoxins <=> 2 H+ + 2 Reduced-ferredoxins  (system)
   Genes: BP0848

L-glutamate degradation VII (to butanoate)
1. hydrogenase;Fe hydrogenase;Ech hydrogenase (HYDROG-RXN), EC 1.12.7.2
   H2 + 2 Oxidized-ferredoxins <=> 2 H+ + 2 Reduced-ferredoxins  (system)
   Genes: BP0848

hydrogen production III
1. hydrogenase;Fe hydrogenase;Ech hydrogenase (HYDROG-RXN), EC 1.12.7.2
   H2 + 2 Oxidized-ferredoxins <=> 2 H+ + 2 Reduced-ferredoxins  (system)
   Genes: BP0848

bacilysin biosynthesis
1. dihydroanticapsin dehydrogenase (RXN-16285), EC 1.1.1.385
   L-dihydroanticapsin + NAD+ => L-anticapsin + NADH + H+  (system)
   Genes: BP1645

cyanide detoxification II
1. formamidase (FORMAMIDASE-RXN), EC 3.5.1.49
   formamide + H2O => ammonium + formate  (system)
   Genes: BP1516

sulfate reduction II (assimilatory)
1. hydrogen sulfide:ferredoxin oxidoreductase;assimilatory sulfite reductase (ferredoxin) (SULFITE-REDUCTASE-FERREDOXIN-RXN), EC 1.8.7.1
   8 H+ + 6 Reduced-ferredoxins + sulfite => hydrogen sulfide + 6 Oxidized-ferredoxins + 3 H2O  (system)
   Genes: BP3432
2. sulfate adenylyltransferase;ATP sulfurylase (SULFATE-ADENYLYLTRANS-RXN), EC 2.7.7.4
   ATP + H+ + sulfate <=> adenosine 5'-phosphosulfate + diphosphate  (system)
   Genes: BP0970A

methymycin, neomethymycin and novamethymycin biosynthesis
1. editing thioesterase;10-deoxymethynolide synthase (RXN-15103), EC 2.3.1.239
   5 (S)-methylmalonyl-CoA + malonyl-CoA + 5 NADPH + 11 H+ => 6 CO2 + 6 coenzyme A + 10-deoxymethynolide + 5 NADP+ + 2 H2O  (system)
   Genes: BP3708

2-oxoglutarate decarboxylation to succinyl-CoA
1. oxoglutarate dehydrogenase;2-oxoglutarate decarboxylase (2OXOGLUTDECARB-RXN), EC 1.2.4.2
   2-oxoglutarate + Oxo-glutarate-dehydrogenase-lipoyl + H+ => CO2 + Oxo-glutarate-dehydro-suc-DH-lipoyl  (system)
   Genes: BP1124
2. dihydrolipoyllysine-residue succinyltransferase;dihydrolipoyltranssuccinylase (RXN0-1147), EC 2.3.1.61
   Oxo-glutarate-dehydrogenase-DH-lipoyl + succinyl-CoA <=> coenzyme A + Oxo-glutarate-dehydro-suc-DH-lipoyl  (system)
   Genes: BP1125

glycine biosynthesis IV
1. L-threonine aldolase (THREONINE-ALDOLASE-RXN), EC 4.1.2.48, 4.1.2.5
   L-threonine => acetaldehyde + glycine  (system)
   Genes: BP2407

L-threonine degradation IV
1. L-threonine aldolase (THREONINE-ALDOLASE-RXN), EC 4.1.2.48, 4.1.2.5
   L-threonine => acetaldehyde + glycine  (system)
   Genes: BP2407

ubiquinol-10 biosynthesis (eukaryotic)
1. 4-hydroxybenzoate decaprenyltransferase (RXN-9230), EC 2.5.1.39
   4-Hydroxybenzoate + all-trans-decaprenyl diphosphate => 3-decaprenyl-4-hydroxybenzoate + diphosphate  (system)
   Genes: BP3684

ubiquinol-10 biosynthesis (prokaryotic)
1. 4-hydroxybenzoate decaprenyltransferase (RXN-9230), EC 2.5.1.39
   4-Hydroxybenzoate + all-trans-decaprenyl diphosphate => 3-decaprenyl-4-hydroxybenzoate + diphosphate  (system)
   Genes: BP3684

lipoate biosynthesis and incorporation III (Bacillus)
1. lipoyl synthase (RXN0-949), EC 2.8.1.8
   Octanoylated-domains + 2 Reduced-2Fe-2S-Ferredoxins + 2 S-adenosyl-L-methionine + 2 S-sulfanyl-[sulfur acceptor] => 2 5'-deoxyadenosine + Lipoyl-Protein-N6-lipoyllysine + 2 L-methionine + 2 Oxidized-2Fe-2S-Ferredoxins + 2 Unsulfurated-Sulfur-Acceptors  (system)
   Genes: BP0106

lipoate biosynthesis and incorporation II
1. lipoyl synthase (RXN0-949), EC 2.8.1.8
   Octanoylated-domains + 2 Reduced-2Fe-2S-Ferredoxins + 2 S-adenosyl-L-methionine + 2 S-sulfanyl-[sulfur acceptor] => 2 5'-deoxyadenosine + Lipoyl-Protein-N6-lipoyllysine + 2 L-methionine + 2 Oxidized-2Fe-2S-Ferredoxins + 2 Unsulfurated-Sulfur-Acceptors  (system)
   Genes: BP0106

L-carnitine degradation I
1. crotonobetainyl-CoA hydratase (CARNDETRU-RXN), EC 4.2.1.149
   L-carnitinyl-CoA <=> crotonobetainyl-CoA + H2O  (system)
   Genes: BP0635

L-lysine degradation II (L-pipecolate pathway)
1. alpha-aminoadipate aminotransferase;L-2-aminoadipate aminotransferase;2-aminoadipate-2-oxoglutarate aminotransferase (2-AMINOADIPATE-AMINOTRANSFERASE-RXN), EC 2.6.1.39
   2-oxoglutarate + L-2-aminoadipate <=> 2-oxoadipate + L-glutamate  (system)
   Genes: BP3685

L-lysine biosynthesis IV
1. alpha-aminoadipate aminotransferase;L-2-aminoadipate aminotransferase;2-aminoadipate-2-oxoglutarate aminotransferase (2-AMINOADIPATE-AMINOTRANSFERASE-RXN), EC 2.6.1.39
   2-oxoglutarate + L-2-aminoadipate <=> 2-oxoadipate + L-glutamate  (system)
   Genes: BP3685

L-lysine degradation V
1. alpha-aminoadipate aminotransferase;L-2-aminoadipate aminotransferase;2-aminoadipate-2-oxoglutarate aminotransferase (2-AMINOADIPATE-AMINOTRANSFERASE-RXN), EC 2.6.1.39
   2-oxoglutarate + L-2-aminoadipate <=> 2-oxoadipate + L-glutamate  (system)
   Genes: BP3685

L-lysine degradation XI (mammalian)
1. alpha-aminoadipate aminotransferase;L-2-aminoadipate aminotransferase;2-aminoadipate-2-oxoglutarate aminotransferase (2-AMINOADIPATE-AMINOTRANSFERASE-RXN), EC 2.6.1.39
   2-oxoglutarate + L-2-aminoadipate <=> 2-oxoadipate + L-glutamate  (system)
   Genes: BP3685

trehalose biosynthesis IV
1. trehalose synthase (5.4.99.16-RXN), EC 5.4.99.16
   Maltose <=> alpha,alpha-trehalose  (system)
   Genes: BP1329

D-galactose degradation IV
1. L-xylo-3-hexulose reductase (RXN-12080)
   L-xylo-3-hexulose + NADPH + H+ <=> NADP+ + D-sorbitol  (system)
   Genes: BP2841
   Evidence: PMID 22654107

6-hydroxymethyl-dihydropterin diphosphate biosynthesis V (Pyrococcus)
1. 6-hydroxymethyl-7,8-dihydropterin pyrophosphokinase;ATP:2-amino-4-hydroxy-6-hydroxymethyl-7,8-dihydropteridine 6-diphosphotransferase;2-amino-4-hydroxy-6-hydroxymethyldihydropteridine pyrophosphokinase;2-amino-4-hydroxy-6-hydroxymethyldihydropteridine diphosphokinase (H2PTERIDINEPYROPHOSPHOKIN-RXN), EC 2.7.6.3
   6-(hydroxymethyl)-7,8-dihydropterin + ATP => AMP + (7,8-dihydropterin-6-yl)methyl diphosphate + H+  (system)
   Genes: BP0238

6-hydroxymethyl-dihydropterin diphosphate biosynthesis IV (Plasmodium)
1. 6-hydroxymethyl-7,8-dihydropterin pyrophosphokinase;ATP:2-amino-4-hydroxy-6-hydroxymethyl-7,8-dihydropteridine 6-diphosphotransferase;2-amino-4-hydroxy-6-hydroxymethyldihydropteridine pyrophosphokinase;2-amino-4-hydroxy-6-hydroxymethyldihydropteridine diphosphokinase (H2PTERIDINEPYROPHOSPHOKIN-RXN), EC 2.7.6.3
   6-(hydroxymethyl)-7,8-dihydropterin + ATP => AMP + (7,8-dihydropterin-6-yl)methyl diphosphate + H+  (system)
   Genes: BP0238

6-hydroxymethyl-dihydropterin diphosphate biosynthesis III (Chlamydia)
1. 6-hydroxymethyl-7,8-dihydropterin pyrophosphokinase;ATP:2-amino-4-hydroxy-6-hydroxymethyl-7,8-dihydropteridine 6-diphosphotransferase;2-amino-4-hydroxy-6-hydroxymethyldihydropteridine pyrophosphokinase;2-amino-4-hydroxy-6-hydroxymethyldihydropteridine diphosphokinase (H2PTERIDINEPYROPHOSPHOKIN-RXN), EC 2.7.6.3
   6-(hydroxymethyl)-7,8-dihydropterin + ATP => AMP + (7,8-dihydropterin-6-yl)methyl diphosphate + H+  (system)
   Genes: BP0238
2. GTP cyclohydrolase II (GTP-CYCLOHYDRO-II-RXN), EC 3.5.4.25
   GTP + 3 H2O => 2,5-diamino-6-(5-phospho-D-ribosylamino)pyrimidin-4(3H)-one + formate + diphosphate + 2 H+  (system)
   Genes: BP3484

6-hydroxymethyl-dihydropterin diphosphate biosynthesis I
1. 6-hydroxymethyl-7,8-dihydropterin pyrophosphokinase;ATP:2-amino-4-hydroxy-6-hydroxymethyl-7,8-dihydropteridine 6-diphosphotransferase;2-amino-4-hydroxy-6-hydroxymethyldihydropteridine pyrophosphokinase;2-amino-4-hydroxy-6-hydroxymethyldihydropteridine diphosphokinase (H2PTERIDINEPYROPHOSPHOKIN-RXN), EC 2.7.6.3
   6-(hydroxymethyl)-7,8-dihydropterin + ATP => AMP + (7,8-dihydropterin-6-yl)methyl diphosphate + H+  (system)
   Genes: BP0238

6-hydroxymethyl-dihydropterin diphosphate biosynthesis II (Methanocaldococcus)
1. 6-hydroxymethyl-7,8-dihydropterin pyrophosphokinase;ATP:2-amino-4-hydroxy-6-hydroxymethyl-7,8-dihydropteridine 6-diphosphotransferase;2-amino-4-hydroxy-6-hydroxymethyldihydropteridine pyrophosphokinase;2-amino-4-hydroxy-6-hydroxymethyldihydropteridine diphosphokinase (H2PTERIDINEPYROPHOSPHOKIN-RXN), EC 2.7.6.3
   6-(hydroxymethyl)-7,8-dihydropterin + ATP => AMP + (7,8-dihydropterin-6-yl)methyl diphosphate + H+  (system)
   Genes: BP0238

acetoin degradation
1. acetoin dehydrogenase (RXN-9718), EC 2.3.1.190
   ACTN + coenzyme A + NAD+ => acetaldehyde + acetyl-CoA + NADH + H+  (system)
   Genes: BP0629 or BP1126

sulfate reduction V (dissimilatory, to thiosulfate)
1. sulfate adenylyltransferase;ATP sulfurylase (SULFATE-ADENYLYLTRANS-RXN), EC 2.7.7.4
   ATP + H+ + sulfate <=> adenosine 5'-phosphosulfate + diphosphate  (system)
   Genes: BP0970A

sulfate reduction IV (dissimilatory, to hydrogen sufide))
1. sulfate adenylyltransferase;ATP sulfurylase (SULFATE-ADENYLYLTRANS-RXN), EC 2.7.7.4
   ATP + H+ + sulfate <=> adenosine 5'-phosphosulfate + diphosphate  (system)
   Genes: BP0970A

sulfate reduction III (assimilatory)
1. sulfate adenylyltransferase;ATP sulfurylase (SULFATE-ADENYLYLTRANS-RXN), EC 2.7.7.4
   ATP + H+ + sulfate <=> adenosine 5'-phosphosulfate + diphosphate  (system)
   Genes: BP0970A

sulfate activation for sulfonation
1. sulfate adenylyltransferase;ATP sulfurylase (SULFATE-ADENYLYLTRANS-RXN), EC 2.7.7.4
   ATP + H+ + sulfate <=> adenosine 5'-phosphosulfate + diphosphate  (system)
   Genes: BP0970A

sulfite oxidation III
1. sulfate adenylyltransferase;ATP sulfurylase (SULFATE-ADENYLYLTRANS-RXN), EC 2.7.7.4
   ATP + H+ + sulfate <=> adenosine 5'-phosphosulfate + diphosphate  (system)
   Genes: BP0970A

benzoyl-CoA degradation I (aerobic)
1. beta-ketoadipyl-CoA thiolase;succinyl-CoA:acetyl-CoA C-succinyltransferase;beta-ketoadipyl CoA thiolase;3-oxoadipyl-CoA thiolase (RXN-3641), EC 2.3.1.174
   3-oxoadipyl-CoA + coenzyme A => acetyl-CoA + succinyl-CoA  (system)
   Genes: BP2759

4-aminobutanoate degradation V
1. butyryl-CoA dehydrogenase;butanoyl-CoA dehydrogenase (BUTYRYL-COA-DEHYDROGENASE-RXN), EC 1.3.8.1
   crotonyl-CoA + ETF-Reduced => butanoyl-CoA + ETF-Oxidized + H+  (system)
   Genes: BP0310 or BP0634
   Evidence: PMID 13130521, 13319294, 13130522, 7601336
2. 4-aminobutyrate aminotransferase;gamma-aminobutyrate transaminase;4-aminobutyrate transaminase (GABATRANSAM-RXN), EC 2.6.1.19
   2-oxoglutarate + 4-aminobutanoate <=> L-glutamate + succinate semialdehyde  (system)
   Genes: BP1977 or BP2298

succinate fermentation to butanoate
1. butyryl-CoA dehydrogenase;butanoyl-CoA dehydrogenase (BUTYRYL-COA-DEHYDROGENASE-RXN), EC 1.3.8.1
   crotonyl-CoA + ETF-Reduced => butanoyl-CoA + ETF-Oxidized + H+  (system)
   Genes: BP0310 or BP0634
   Evidence: PMID 13130521, 13319294, 13130522, 7601336
2. succinyl-CoA:acetate CoA-transferase;acetyl:succinate CoA-transferase;succinyl-CoA:CoA transferase (RXN-8807), EC 2.8.3.18
   acetate + succinyl-CoA <=> acetyl-CoA + succinate  (system)
   Genes: BP2031

mycolate biosynthesis
1. cis,cis-delta3,21-C402:2-[acyl-carrier protein]:malonyl-[acyl-carrier protein] malonyltransferase;beta ketoacyl-acyl carrier protein synthase II (RXN1G-79)
   Malonyl-acyl-carrierprotein- + H+ + a cis,cis-delta3,21-C40:2-[acp] => Acyl carrier protein + CO2 + a cis,cis-delta5,23-3-oxo-C42:2-[acp]  (system)
   Genes: BP1516
2. beta ketoacyl-acyl carrier protein synthase II;cis,cis-delta15,33-C52:2-[acyl-carrier protein]:malonyl-[acyl-carrier protein] malonyltransferase (RXN1G-94)
   Malonyl-acyl-carrierprotein- + H+ + a cis,cis-delta15,33-C52:2-[acp] => Acyl carrier protein + CO2 + a cis,cis-delta17,35-3-oxo-C54:2-[acp]  (system)
   Genes: BP3560

DIBOA-glucoside biosynthesis
1. ;indole-3-glycerol phosphate lyase;indoleglycerol phosphate aldolase;Indole-3-glycerol phosphate lyase (RXN0-2381), EC 4.1.2.8
   (1S,2R)-1-C-(indol-3-yl)glycerol 3-phosphate <=> D-glyceraldehyde 3-phosphate + indole  (system)
   Genes: BP3590

ubiquinol-8 biosynthesis (eukaryotic)
1. 3-demethylubiquinone-8 3-O-methyltransferase (DHHB-METHYLTRANSFER-RXN), EC 2.1.1.64
   3-demethylubiquinol-8 + S-adenosyl-L-methionine => S-adenosyl-L-homocysteine + ubiquinol-8 + H+  (system)
   Genes: BP0942
2. 2-octaprenyl-6-methoxy-1,4-benzoquinone methylase (2-OCTAPRENYL-METHOXY-BENZOQ-METH-RXN), EC 2.1.1.201
   2-methoxy-6-all trans-octaprenyl-1,4-benzoquinol + S-adenosyl-L-methionine => S-adenosyl-L-homocysteine + 6-methoxy-3-methyl-2-all-trans-octaprenyl-1,4-benzoquinol + H+  (system)
   Genes: BP0161

mandelate degradation I
1. (S)-2-hydroxy-2-phenylacetate:acceptor 2-oxidoreductase (MANDELATE-DEHYDROGENASE-RXN), EC 1.1.99.31
   an oxidized electron carrier + (S)-mandelate => A(H2) + phenylglyoxylate  (system)
   Genes: BP1293 or BP1669

[2Fe-2S] iron-sulfur cluster biosynthesis
1. cysteine desulfurase;L-cysteine desulfurase (RXN-15881), EC 2.8.1.7
   L-cysteine + -Cys- => L-alanine + 3-disulfanylalanine residue  (system)
   Genes: BP1799

D-galactarate degradation II
1. alpha-ketoglutarate semialdehyde dehydrogenase;2,5-dioxopentanoate dehydrogenase;alpha-ketoglutaric semialdehyde dehydrogenase (25-DIOXOVALERATE-DEHYDROGENASE-RXN), EC 1.2.1.26
   2,5-dioxopentanoate + NADP+ + H2O => 2-oxoglutarate + NADPH + 2 H+  (system)
   Genes: BP0207 or BP0360

D-glucarate degradation II
1. alpha-ketoglutarate semialdehyde dehydrogenase;2,5-dioxopentanoate dehydrogenase;alpha-ketoglutaric semialdehyde dehydrogenase (25-DIOXOVALERATE-DEHYDROGENASE-RXN), EC 1.2.1.26
   2,5-dioxopentanoate + NADP+ + H2O => 2-oxoglutarate + NADPH + 2 H+  (system)
   Genes: BP0207 or BP0360

D-glucuronate degradation II
1. alpha-ketoglutarate semialdehyde dehydrogenase;2,5-dioxopentanoate dehydrogenase;alpha-ketoglutaric semialdehyde dehydrogenase (25-DIOXOVALERATE-DEHYDROGENASE-RXN), EC 1.2.1.26
   2,5-dioxopentanoate + NADP+ + H2O => 2-oxoglutarate + NADPH + 2 H+  (system)
   Genes: BP0207 or BP0360

D-galacturonate degradation II
1. alpha-ketoglutarate semialdehyde dehydrogenase;2,5-dioxopentanoate dehydrogenase;alpha-ketoglutaric semialdehyde dehydrogenase (25-DIOXOVALERATE-DEHYDROGENASE-RXN), EC 1.2.1.26
   2,5-dioxopentanoate + NADP+ + H2O => 2-oxoglutarate + NADPH + 2 H+  (system)
   Genes: BP0207 or BP0360

D-arabinose degradation III
1. alpha-ketoglutarate semialdehyde dehydrogenase;2,5-dioxopentanoate dehydrogenase;alpha-ketoglutaric semialdehyde dehydrogenase (25-DIOXOVALERATE-DEHYDROGENASE-RXN), EC 1.2.1.26
   2,5-dioxopentanoate + NADP+ + H2O => 2-oxoglutarate + NADPH + 2 H+  (system)
   Genes: BP0207 or BP0360

xylose degradation III
1. alpha-ketoglutarate semialdehyde dehydrogenase;2,5-dioxopentanoate dehydrogenase;alpha-ketoglutaric semialdehyde dehydrogenase (25-DIOXOVALERATE-DEHYDROGENASE-RXN), EC 1.2.1.26
   2,5-dioxopentanoate + NADP+ + H2O => 2-oxoglutarate + NADPH + 2 H+  (system)
   Genes: BP0207 or BP0360

trans-4-hydroxy-L-proline degradation II
1. alpha-ketoglutarate semialdehyde dehydrogenase;2,5-dioxopentanoate dehydrogenase;alpha-ketoglutaric semialdehyde dehydrogenase (25-DIOXOVALERATE-DEHYDROGENASE-RXN), EC 1.2.1.26
   2,5-dioxopentanoate + NADP+ + H2O => 2-oxoglutarate + NADPH + 2 H+  (system)
   Genes: BP0207 or BP0360

(4R)-carveol and (4R)-dihydrocarveol degradation
1. (3S,6R)-6-isopropenyl-3-methyloxepan-2-one hydrolase (RXN-9436), EC 3.1.1.83
   (3S,6R)-6-isopropenyl-3-methyloxepan-2-one + H2O => (5R)-6-hydroxy-5-isopropenyl-2-methylhexanoate + H+  (system)
   Genes: BP2097
2. (4R,7R)-4-isopropenyl-7-methyloxepan-2-one hydrolase (RXN-9394), EC 3.1.1.83
   (4R,7R)-4-isopropenyl-7-methyloxepan-2-one + H2O => (3R,6R)-6-hydroxy-3-isopropenylheptanoate + H+  (system)
   Genes: BP2097

heme a biosynthesis
1. heme o synthase;heme O synthase (HEMEOSYN-RXN)
   (2E,6E)-farnesyl diphosphate + ferroheme b + H2O => ferroheme o + diphosphate  (system)
   Genes: BP3735

meso-butanediol biosynthesis I
1. [(R)-acetoin forming]-meso-2,3-butanediol dehydrogenase;(R,S)-butanediol dehydrogenase [(R)-acetoin-forming] (RXN-11035)
   (R,S)-2,3-butanediol + NAD+ <=> (R)-acetoin + NADH + H+  (system)
   Genes: BP1923 or BP2853

L-glutamate degradation VI (to pyruvate)
1. 3-methylaspartase;methylaspartate ammonia-lyase (METHYLASPARTATE-AMMONIA-LYASE-RXN), EC 4.3.1.2
   (2S, 3S)-3-methylaspartate <=> ammonium + mesaconate  (system)
   Genes: BP0806

3,3'-thiodipropanoate degradation
1. 3-mercaptopropionate dioxygenase (RXN-15364)
   3-mercaptopropanoate + oxygen => 3-sulfinopropionate + H+  (system)
   Genes: BP3320
   Evidence: PMID 23354747
2. acyl-CoA:3-sulfinopropionate CoA-transferase (RXN-15375)
   ACYL-COA + 3-sulfinopropionate => 3-sulfinopropanoyl-CoA + Carboxylates  (system)
   Genes: BP0143 or BP0199 or BP0253 or BP1779 or BP2559
   Evidence: PMID 23354747

glycolate and glyoxylate degradation III
1. glycolate dehydrogenase;glycolate oxidase (GLYCOLATEDEHYDRO-RXN), EC 1.1.99.14
   an oxidized electron carrier + glycolate => A(H2) + glyoxylate  (system)
   Genes: BP2903 or BP2904 or BP2905

acridone alkaloid biosynthesis
1. anthranilate synthase (ANTHRANSYN-RXN), EC 4.1.3.27
   chorismate + L-glutamine <=> anthranilate + L-glutamate + H+ + pyruvate  (system)
   Genes: BP3262 or BP3263 or BP3264

L-selenocysteine biosynthesis II (archaea and eukaryotes)
1. L-serine:tRNASec ligase (AMP-forming);seryl-tRNAsec synthetase (RXN0-2161), EC 6.1.1.11
   ATP + L-serine + ALA-tRNAs => AMP + L-seryl-SEC-tRNAs + diphosphate  (system)
   Genes: BP2470

L-selenocysteine biosynthesis I (bacteria)
1. L-serine:tRNASec ligase (AMP-forming);seryl-tRNAsec synthetase (RXN0-2161), EC 6.1.1.11
   ATP + L-serine + ALA-tRNAs => AMP + L-seryl-SEC-tRNAs + diphosphate  (system)
   Genes: BP2470

stachyose degradation
1. UDP-glucose pyrophosphorylase;UTP-glucose-1-phosphate uridylyltransferase;UTP:glucose-1-phosphate uridylyltransferase;UDP-galactose/glucose pyrophosphorylase;UDP-D-glucose pyrophosphorylase;UTP--glucose-1-phosphate uridylyltransferase;UTPmdashglucose-1-phosphate uridylyltransferase (GLUC1PURIDYLTRANS-RXN), EC 2.7.7.64, 2.7.7.9
   alpha-D-glucopyranose 1-phosphate + H+ + UTP <=> UDP-alpha-D-glucose + diphosphate  (system)
   Genes: BP3403
   Evidence: PMID 16829585

juvenile hormone III biosynthesis I
1. farnesyl diphosphate phosphatase;farnesyl diphosphate phosphohydrolase (RXN-11776), EC 3.6.1.68
   (2E,6E)-farnesyl diphosphate + H2O => (2E,6E)-farnesyl phosphate + H+ + phosphate  (system)
   Genes: BP1904
   Evidence: PMID 19168029

biotin biosynthesis from 8-amino-7-oxononanoate I
1. 7,8-diaminopelargonic acid aminotransferase;7,8-diaminopelargonic acid synthase (DAPASYN-RXN), EC 2.6.1.62
   8-amino-7-oxononanoate + S-adenosyl-L-methionine <=> 7,8-diaminopelargonate + S-adenosyl-4-methylthio-2-oxobutanoate  (system)
   Genes: BP2165
2. biotin synthase (2.8.1.6-RXN), EC 2.8.1.6
   dethiobiotin + 2 Reduced-2Fe-2S-Ferredoxins + 2 S-adenosyl-L-methionine + S-sulfanyl-[sulfur acceptor] => biotin + 2 5'-deoxyadenosine + 2 L-methionine + 2 Oxidized-2Fe-2S-Ferredoxins + Unsulfurated-Sulfur-Acceptors  (system)
   Genes: BP2718

formaldehyde oxidation II (glutathione-dependent)
1. S-hydroxymethyl-glutathione dehydrogenase;NAD- and glutathione-dependent formaldehyde dehydrogenase;hydroxymethylglutathione dehydrogenase (RXN-2962), EC 1.1.1.284
   NAD(P)+ + S-(hydroxymethyl)glutathione => S-formylglutathione + NADH-P-OR-NOP + H+  (system)
   Genes: BP3751
2. S-formylglutathione hydrolase (S-FORMYLGLUTATHIONE-HYDROLASE-RXN), EC 3.1.2.12
   S-formylglutathione + H2O => formate + glutathione + H+  (system)
   Genes: BP3750

thioredoxin pathway
1. thioredoxin reductase (THIOREDOXIN-REDUCT-NADPH-RXN), EC 1.8.1.9
   NADPH + Ox-Thioredoxin + H+ => NADP+ + Red-Thioredoxin  (system)
   Genes: BP2474

glycerol degradation I
1. glycerol kinase (GLYCEROL-KIN-RXN), EC 2.7.1.30
   ATP + glycerol <=> ADP + sn-glycerol 3-phosphate + H+  (system)
   Genes: BP3825

2-oxoisovalerate decarboxylation to isobutanoyl-CoA
1. 2-keto-isovalerate dehydrogenase component;3-methyl-2-oxobutanoate dehydrogenase (1.2.4.4-RXN), EC 1.2.4.4
   3-methyl-2-oxobutanoate + BCAA-dehydrogenase-lipoyl + H+ <=> BCAA-dehydrogenase-2MP-DH-lipoyl + CO2  (system)
   Genes: BP0628